Heme degradation in Homo sapiens
Subsystem of blankName (QuantitativeBiology/ai-hackathon-humangem), a genome-scale metabolic model of Homo sapiens. It holds 3 reactions and 3 genes.

1. Heme Oxygenase 1, EC 1.14.99.3
   5 H+ + heme + 3 NADPH + 3 O2 → biliverdin + CO + Fe2+ + 3 H2O + 3 NADP+  (cytosol)
   Genes: HMOX1 or HMOX2
   Evidence: PMID 16356137
   MetaNetX MNXR100681

2. Bilirubin Di-Glucuronide Production
   bilirubin-monoglucuronoside + UDP-glucuronate → bilirubin-bisglucuronoside + UDP  (endoplasmic reticulum)
   Genes: UGT1A8
   Evidence: PMID 6806320, 19880533

3. UDP-Glucuronosyltransferase 1-10 Precursor, Cytosol
   bilirubin + UDP-glucuronate ⇌ bilirubin-monoglucuronoside + UDP  (cytosol)
   Evidence: PMID 21749716

Genes: HMOX1, HMOX2, UGT1A8